bin.4.permissive (franciscozorrilla/metaGEM): Folate Metabolism
Organism: an organism or community that the file does not name
6 reactions and 3 genes.
The model file names no subsystems; reactions are grouped by the subsystem or pathway that their identifiers have in BiGG, VMH, KEGG or MetaCyc, so a group may be only a fragment of its pathway.

reaction | equation | compartment | EC | gene rule | PMID
FOLR2: Folate reductase | NADPH + Folate → 7,8-Dihydrofolate + NADP+ | cytosol | 1.5.1.3 | - | -
GCALDD: Glycolaldehyde dehydrogenase | Glycolaldehyde + H2O + NAD+ → Glycolate + 2 H+ + NADH | cytosol | 1.2.1.21 | - | -
GLYCL: Glycine Cleavage System | Glycine + NAD+ + 5,6,7,8-Tetrahydrofolate → CO2 + 5,10-Methylenetetrahydrofolate + NADH + Ammonium | cytosol | 2.1.2.10 | NODE_3_length_18024_cov_2_616005 | -
MTHFD: Methylenetetrahydrofolate dehydrogenase (NADP) | 5,10-Methylenetetrahydrofolate + NADP+ ⇌ 5,10-Methenyltetrahydrofolate + NADPH | cytosol | 1.5.1.5 | NODE_125_length_4615_cov_1_766009 | -
MTHFC: Methenyltetrahydrofolate cyclohydrolase | H2O + 5,10-Methenyltetrahydrofolate ⇌ 10-Formyltetrahydrofolate + H+ | cytosol | 3.5.4.9 | NODE_125_length_4615_cov_1_766009 | -
MTHFR3: 5 10 methylenetetrahydrofolatereductase  NADPH | 2 H+ + 5,10-Methylenetetrahydrofolate + NADPH → 5-Methyltetrahydrofolate + NADP+ | cytosol | 1.5.1.20 | NODE_108_length_5095_cov_2_729563 | -

Genes: NODE_3_length_18024_cov_2_616005, NODE_125_length_4615_cov_1_766009, NODE_108_length_5095_cov_2_729563